UTI89 (PaulineGHG/aucomana): muropeptide degradation
Organism: an organism or community that the file does not name
3 reactions and 3 genes.

- L-alanyl-γ-D-glutamyl-meso-2,6-diaminopimeloyl-D-alanine + H2O -> L-alanyl-γ-D-glutamyl-meso-diaminopimelate + D-alanine in the cytosol. muramoyltetrapeptide carboxypeptidase, encoded by UTI89_C1378.
- L-alanyl-D-glutamate <-> L-alanyl-L-glutamate in the cytosol. L-alanyl-gamma-glutamate epimerase, encoded by UTI89_C1596.
- L-alanyl-L-glutamate + H2O -> L-alanine + L-glutamate in the cytosol. L-alanyl-gamma-L-glutamate peptidase, encoded by UTI89_C0277.